One subsystem of Path2Models BMID000000141417, a genome-scale metabolic model of Chlorobium chlorochromatii (strain CaD3): 16 reactions and 29 genes.
The model assigns no subsystems; reactions are grouped by the KEGG pathway of their KEGG reaction, so a group may be only a fragment of its pathway. Arrows are two-way because the pipeline did not curate directions.

reaction | equation | compartment | EC | gene rule | PMID
D-fructose-1,6-bisphosphate D-glyceraldehyde-3-phosphate-lyase (glycerone-phosphate-forming) | D-fructofuranose 1,6-bisphosphate(4-) <=> D-glyceraldehyde 3-phosphate + glycerone phosphate | intracellular | 4.1.2.13 | Cag_0728 or MetaCyc_GHBW_1656_MONOMER or MetaCyc_GHBW_743_MONOMER | -
Sedoheptulose-7-phosphate:D-glyceraldehyde-3-phosphate glycolaldehyde transferase | sedoheptulose 7-phosphate(2-) + D-glyceraldehyde 3-phosphate <=> D-xylulose 5-phosphate(2-) + D-ribose 5-phosphate | intracellular | 2.2.1.1 | Cag_1192 or Cag_1437 or MetaCyc_GHBW_1450_MONOMER | -
ATP:D-ribose-5-phosphate diphosphotransferase | H(+) + AMP + 5-phosphoribosyl diphosphate <=> ATP + D-ribose 5-phosphate | intracellular | 2.7.6.1 | Cag_1155 or MetaCyc_GHBW_1164_MONOMER | -
D-ribose-5-phosphate aldose-ketose-isomerase | D-ribulose 5-phosphate(2-) <=> D-ribose 5-phosphate | intracellular | 5.3.1.20, 5.3.1.6 | Cag_0901 or MetaCyc_GHBW_911_MONOMER | -
D-Ribulose-5-phosphate 3-epimerase | D-xylulose 5-phosphate(2-) <=> D-ribulose 5-phosphate(2-) | intracellular | 5.1.3.1 | Cag_0175 or MetaCyc_GHBW_182_MONOMER | -
6-phospho-D-gluconate:NADP+ 2-oxidoreductase (decarboxylating) | CO(2) + D-ribulose 5-phosphate(2-) + NADPH <=> 6-phosphonatooxy-D-gluconate + NADP(+) | intracellular | 1.1.1.-, 1.1.1.44 | Cag_1669 or MetaCyc_GHBW_1685_MONOMER | -
6-Phospho-D-glucono-1,5-lactone lactonohydrolase | H2O + 6-O-phosphono-D-glucono-1,5-lactone <=> H(+) + 6-phosphonatooxy-D-gluconate | intracellular | 3.1.1.31 | Cag_1793 or MetaCyc_GHBW_1808_MONOMER | -
D-glucose-6-phosphate:NADP+ 1-oxidoreductase | H(+) + 6-O-phosphono-D-glucono-1,5-lactone + NADPH <=> NADP(+) + beta-D-glucose 6-phosphate(2-) | intracellular | 1.1.1.49 | Cag_1668 or MetaCyc_GHBW_1684_MONOMER | -
alpha-D-Glucose 6-phosphate ketol-isomerase | alpha-D-glucose 6-phosphate(2-) <=> beta-D-glucose 6-phosphate(2-) | intracellular | 5.1.3.15, 5.3.1.9 | Cag_0612 | -
D-gluconate:NADP+ 2-oxidoreductase | H(+) + 2-dehydro-D-gluconate + NADPH <=> D-gluconate + NADP(+) | intracellular | 1.1.1.215 | MetaCyc_GHBW_1390_MONOMER | -
D-Fructose 6-phosphate:D-glyceraldehyde-3-phosphate glycolaldehyde transferase | D-xylulose 5-phosphate(2-) + D-erythrose 4-phosphate(2-) <=> D-glyceraldehyde 3-phosphate + beta-D-fructofuranose 6-phosphate(2-) | intracellular | 2.2.1.1 | Cag_1192 or Cag_1437 or MetaCyc_GHBW_1450_MONOMER | -
sedoheptulose-7-phosphate:D-glyceraldehyde-3-phosphate glyceronetransferase | D-erythrose 4-phosphate(2-) + beta-D-fructofuranose 6-phosphate(2-) <=> sedoheptulose 7-phosphate(2-) + D-glyceraldehyde 3-phosphate | intracellular | 2.2.1.2 | Cag_0074 or MetaCyc_GHBW_76_MONOMER | -
ATP:D-fructose-6-phosphate 1-phosphotransferase | H(+) + D-fructofuranose 1,6-bisphosphate(4-) + ADP <=> ATP + beta-D-fructofuranose 6-phosphate(2-) | intracellular | 2.7.1.11 | Cag_0879 or Cag_1780 or Cag_0602 or MetaCyc_GHBW_889_MONOMER or MetaCyc_GHBW_1795_MONOMER | -
D-Fructose-1,6-bisphosphate 1-phosphohydrolase | H2O + D-fructofuranose 1,6-bisphosphate(4-) <=> beta-D-fructofuranose 6-phosphate(2-) + phosphate | intracellular | 3.1.3.11 | Cag_0602 or Cag_0879 or Cag_1780 or MetaCyc_GHBW_617_MONOMER | -
alpha-D-Glucose 6-phosphate ketol-isomerase | beta-D-fructofuranose 6-phosphate(2-) <=> alpha-D-glucose 6-phosphate(2-) | intracellular | 5.3.1.9 | Cag_0612 or MetaCyc_GHBW_627_MONOMER | -
ADP:D-fructose-6-phosphate 1-phosphotransferase | H(+) + AMP + D-fructofuranose 1,6-bisphosphate(4-) <=> ADP + beta-D-fructofuranose 6-phosphate(2-) | intracellular | 2.7.1.146 | Cag_0602 or Cag_0879 or Cag_1780 | -

Subsystem: Pentose phosphate pathway